N-glycan degradation in Helicobacter pylori India7
Subsystem of AGORA2 Helicobacter pylori India7, a genome-scale metabolic model of Helicobacter pylori India7, version 2.01. It holds 3 reactions and 3 genes.
Reactions are grouped by the subsystem they have in other AGORA2 strains.

1. CMP-N-acetylneuraminate:alpha-N-acetylneuraminyl-2,3-beta-D-galactoside alpha-2,8-N-acetylneuraminyltransferase (ANANBGANANT)
   CMP-N-acetyl-beta-neuraminate(2-) + alpha-N-acetylneuraminosyl-(2->3)-beta-D-galactosyl-(1->4)-beta-D-glucosylceramide(1-) <-> CMP + GD3 + H+  (cytoplasm)
   Genes: HPIN_RS04530

2. CMP-N-acetylneuraminate:alpha-N-acetylneuraminyl-2,3-beta-D-galactoside alpha-2,8-N-acetylneuraminyltransferase (ANANGAANT)
   alpha-N-Acetylneuraminyl-2,3-beta-D-galactosyl-R + CMP-N-acetyl-beta-neuraminate(2-) <-> alpha-N-Acetylneuraminyl-2,8-alpha-N-acetylneuraminyl-2,3-beta-D- galactosyl-R + CMP + H+  (cytoplasm)
   Genes: HPIN_RS04530

3. UDP-alpha-D-galactose:D-galactosyl-(1->4)-beta-D-glucosyl-R 3-beta-galactosyltransferase (GALGGT)
   D-Galactosyl-1,4-beta-D-glucosyl-R + UDP-D-galactose(2-) <-> D-Galactosyl-1,3-beta-D-galactosyl-1,4-beta-D-glucosyl-R + H+ + UDP  (cytoplasm)
   Genes: WP_001142176.1 or HPIN_RS02230

Genes: HPIN_RS04530, WP_001142176.1, HPIN_RS02230